One subsystem of blankName (saracardoso/Metabolic_Models), a genome-scale metabolic model of Homo sapiens: 94 reactions and 109 genes.

reaction | equation | compartment | EC | gene rule | PMID
MAR00448 | ATP + glycerol -> ADP + H+ + sn-glycerol-3-phosphate | mitochondria | 2.7.1.30 | GK5 or GK2 or GK or GK3 | 6316940
MAR00579 | sn-glycerol-3-phosphate + acyl-CoA pool -> CoA + 1-acylglycerol-3P pool | mitochondria | 2.3.1.15 | GPAM or GPAT3 or GPAT4 or GPAT2 | 12573444, 17170135, 17389595
MAR00580 | 1-acylglycerol-3P pool + acyl-CoA pool -> CoA + phosphatidate-CL pool | mitochondria | 2.3.1.51 | ABHD5 or AGPAT4 or MBOAT2 or AGPAT5 or AGPAT3 or AGPAT2 or MBOAT1 or LCLAT1 or AGPAT1 | 16620771
MAR00581 | CTP + H+ + phosphatidate-CL pool -> CDP-diacylglycerol-CL pool + PPi | mitochondria | 2.7.7.41 | CDS2 or CDS1 | 1330695, 9115637
MAR00582 | CDP-diacylglycerol-CL pool + sn-glycerol-3-phosphate -> CMP + H+ + PGP-CL pool | mitochondria | 2.7.8.5 | PGS1 | 10799718, 12531542, 566612 Closed in the default model.
MAR00584 | H2O + PGP-CL pool -> PG-CL pool + Pi | mitochondria | 3.1.3.27 | - | 10799718, 12531542, 566612 Closed in the default model.
MAR00586 | CDP-diacylglycerol-CL pool + PG-CL pool -> CL pool + CMP + H+ | mitochondria | 2.7.8.- | CRLS1 | 10799718, 12531542, 1550861, 566612, 7833797 Closed in the default model.
MAR00481 | DHAP + H+ + NADH -> NAD+ + sn-glycerol-3-phosphate | peroxisome | 1.1.1.8 | GPD1L or GPD1 | 17045662, 7772607 Closed in the default model.
MAR00589 | 1-acylglycerol-3P pool + acyl-CoA pool -> CoA + phosphatidate-LD-PC pool | cytosol | 2.3.1.51 | ABHD5 or AGPAT4 or MBOAT2 or AGPAT5 or AGPAT3 or AGPAT2 or MBOAT1 or LCLAT1 or AGPAT1 | 16620771 Closed in the default model.
MAR00597 | H2O + phosphatidate-LD-PC pool -> 1,2-diacylglycerol-LD-PC pool + Pi | cytosol | 3.1.3.4 | PLPP1 or LPIN2 or PLPPR2 or PLPPR4 or PLPPR3 or LPIN3 or LPIN1 or PLPP2 or PLPP5 or PLPP3 or PLPP4 | 8403799, 9370313 Closed in the default model.
MAR00625 | 1,2-diacylglycerol-LD-PC pool + CDP-choline -> CMP + H+ + PC-LD pool | cytosol | 2.7.8.2 | CHPT1 or CEPT1 | 3029085, 6295501
MAR00623 | PC-LD pool + serine -> choline + PS-LD pool | cytosol | 2.7.8.29 | PTDSS1 | 10718344, 10600531
MAR00636 | ATP + choline -> ADP + H+ + phosphocholine | cytosol | 2.7.1.32 | CHKB or CHKA | 11964179, 1618328, 199433, 9370318
MAR00638 | CTP + H+ + phosphocholine -> CDP-choline + PPi | cytosol | 2.7.7.15 | PCYT1B or PCYT1A | 10480912, 2557076, 8385107, 9593753
MAR00468 | 1,2-diacylglycerol-bile-PC pool + CDP-choline -> bile-PC pool + CMP + H+ | cytosol | 2.7.8.2 | CHPT1 or CEPT1 | 3029085, 6295501 Closed in the default model.
MAR08424 | H2O + phosphocholine -> choline + Pi | cytosol | 3.1.3.75 | PHOSPHO1 | - Closed in the default model.
MAR00640 | acetyl-CoA + choline -> acetylcholine + CoA | cytosol | 2.3.1.6 | CHAT | - Closed in the default model.
MAR00641 | acetylcholine + H2O -> acetate + choline + H+ | cytosol | 3.1.1.7, 3.1.1.8 | ACHE or BCHE | - Closed in the default model.
MAR00627 | H+ + PS-LD pool -> CO2 + PE-LD pool | cytosol | 4.1.1.65 | PISD | -
MAR00622 | PE-LD pool + serine -> ethanolamine + PS-LD pool | cytosol | 2.7.8.29 | PTDSS2 | 15052332
MAR00647 | ethanolamine -> acetaldehyde + H+ + NH3 | cytosol | 4.3.1.7 | - | - Closed in the default model.
MAR00648 | ATP + ethanolamine -> ADP + ethanolamine-phosphate + H+ | cytosol | 2.7.1.82 | CHKB or CHKA or ETNK1 or ETNK2 | 216713, 9370318
MAR00649 | ethanolamine-phosphate + H2O -> ethanolamine + Pi | cytosol | 3.1.3.75 | PHOSPHO1 | 14983068 Closed in the default model.
MAR00651 | CTP + ethanolamine-phosphate + H+ -> CDP-ethanolamine + PPi | cytosol | 2.7.7.14 | PCYT2 | 8385107
MAR00614 | 1,2-diacylglycerol-LD-PE pool + CDP-ethanolamine -> CMP + H+ + PE-LD pool | cytosol | 2.7.8.1 | CEPT1 or SELENOI | 17132865
MAR00642 | H2O + PE-LD pool -> ethanolamine + H+ + phosphatidate-LD-PE pool | cytosol | 3.1.4.4 | PLD1 or PLD3 or PLD2 or PLD4 | 1869526 Closed in the default model.
MAR00598 | H2O + phosphatidate-LD-PE pool -> 1,2-diacylglycerol-LD-PE pool + Pi | cytosol | 3.1.3.4 | PLPP1 or LPIN2 or PLPPR2 or PLPPR4 or PLPPR3 or LPIN3 or LPIN1 or PLPP2 or PLPP5 or PLPP3 or PLPP4 | 8403799, 9370313
MAR00643 | H2O + PE-LD pool -> 1-acyl-PE pool + H+ + fatty acid pool | cytosol | 3.1.1.4 | PLA2G10 or PLA2G3 or PLA2G4C or PLA2G4A or PLA2G2D or PLA2G12A or PLA2G5 or PLA2G12B or PLA2G2F or PLA2G4D or PLB1 or PLA2G4F or JMJD7-PLA2G4B or PLA2G1B or PLAAT3 or PLA2G6 or PLA2G2C or PLA2G4E or PLA2G2A or PLA2G2E or PLA2G4B | -
MAR00644 | 1-acyl-PE pool + acyl-CoA pool -> CoA + PE-LD pool | cytosol | 2.3.1.23 | LPCAT2 or LPCAT3 or LPCAT1 or LPCAT4 | - Closed in the default model.
MAR00653 | PE-LD pool + SAM -> H+ + PE-NME-LD pool + SAH | cytosol | 2.1.1.17 | PEMT | - Closed in the default model.
MAR00654 | PE-NME-LD pool + SAM -> H+ + PPE-NME2-LD pool + SAH | cytosol | 2.1.1.17 | PEMT | 12431977 Closed in the default model.
MAR00657 | PPE-NME2-LD pool + SAM -> H+ + PC-LD pool + SAH | cytosol | 2.1.1.17 | PEMT | 12431977 Closed in the default model.
MAR00629 | H2O + PC-LD pool -> choline + H+ + phosphatidate-LD-PC pool | cytosol | 3.1.4.4 | PLD1 or PLD3 or PLD2 or PLD4 or PLD6 | 10425394, 10818442, 1869526 Closed in the default model.
MAR00630 | H2O + PC-LD pool -> 2-lysolecithin pool + H+ + fatty acid pool | cytosol | 3.1.1.4 | PLA2G10 or PLA2G3 or PLA2G4C or PLA2G4A or PLA2G2D or PLA2G12A or PLA2G5 or PLA2G12B or PLA2G2F or PLA2G4D or PLB1 or PLA2G4F or JMJD7-PLA2G4B or PLA2G1B or PLAAT3 or PLA2G6 or PLA2G2C or PLA2G4E or PLA2G2A or PLA2G2E or PLA2G4B | 11275266, 14744027, 7356635 Closed in the default model.
MAR00632 | 2-lysolecithin pool + acyl-CoA pool -> CoA + PC-LD pool | cytosol | 2.3.1.23 | LPCAT2 or LPCAT3 or LPCAT1 or LPCAT4 | -
MAR00634 | cholesterol + PC-LD pool -> 2-lysolecithin pool + cholesterol-ester pool | cytosol | 2.3.1.43 | LCAT | 4335615, 4340992, 9829992
MAR00633 | 2-lysolecithin pool + H2O -> H+ + sn-glycerol-3-PC + fatty acid pool | cytosol | 3.1.1.5 | LYPLA2 or PNPLA6 or PLA2G15 or LGALS13 or CLC or PLA2G4A or LYPLA1 or PNPLA7 or PNPLA8 or PLB1 or ASPG or CLCF1 | - Closed in the default model.
MAR00635 | H2O + sn-glycerol-3-PC -> choline + H+ + sn-glycerol-3-phosphate | cytosol | 3.1.4.2 | GPCPD1 | -
MAR00483 | sn-glycerol-3-phosphate [cytosol] + ubiquinone [mitochondria] -> DHAP [cytosol] + ubiquinol [mitochondria] | several | 1.1.5.3 | GPD2 | 11955283, 2115809, 2923620, 3338458, 340460, 8401296, 8549872, 8579375, 9171333, 9244403, 9559543
MAR00478 | DHAP + H+ + NADPH -> NADP+ + sn-glycerol-3-phosphate | cytosol | 1.1.1.94 | GPD1 | 16460752 Closed in the default model.
MAR00482 | FAD + sn-glycerol-3-phosphate -> DHAP + FADH2 | cytosol | 1.1.5.3 | GPD2 | -
MAR00479 | DHAP + H+ + NADH -> NAD+ + sn-glycerol-3-phosphate | cytosol | 1.1.1.8 | GPD1L or GPD1 | 17045662, 7772607 Closed in the default model.
Phosphatidyl-CMP: Glycerophosphate Phosphatidyltransferase | sn-glycerol-3-phosphate + CDP-diacylglycerol-CL pool -> CMP + H+ + PGP-CL pool | cytosol | 2.7.8.11 | PGS1 | 10799718
Phosphatidylglycerol Phosphate Phosphatase (Homo Sapiens) | H2O + PGP-CL pool -> Pi + PG-CL pool | cytosol | 3.1.3.27 | PTPMT1 | 10799718
Cardiolipin Synthase (Homo Sapiens) | PG-CL pool + CDP-diacylglycerol-CL pool -> CL pool + CMP + H+ | cytosol | 2.3.1.21 | CRLS1 | 10799718
MAR09805 | H2O + sn-glycerol-3-PC -> glycerol + H+ + phosphocholine | cytosol | 3.1.4.38 | ENPP6 | - Closed in the default model.
MAR00450 | ATP + glycerol -> ADP + H+ + sn-glycerol-3-phosphate | cytosol | 2.7.1.30 | GK5 or GK2 or GK or GK3 | 15845384, 6316940
Glycerophosphocholine Phosphodiesterase | H2O + sn-glycerol-3-PC -> choline + H+ + Glycerol 2-Phosphate | cytosol | 3.1.4.2 | GPCPD1 | 182119, 3829393
MAR07597 | alkyl-glycerone-3-phosphate + 2 H+ + NADPH + fatty acid pool -> 2-acyl-1-alkyl-sn-glycero-3-phosphate + H2O + NADP+ | cytosol | - | - | - Closed in the default model.
MAR00645 | 1-acyl-PE pool + H2O -> H+ + sn-glycerol-3-PE + fatty acid pool | cytosol | 3.1.1.5 | LYPLA2 or PNPLA6 or PLA2G15 or LGALS13 or CLC or PLA2G4A or LYPLA1 or PNPLA7 or PNPLA8 or PLB1 or ASPG or CLCF1 | -
MAR00646 | H2O + sn-glycerol-3-PE -> ethanolamine + H+ + sn-glycerol-3-phosphate | cytosol | 3.1.4.2 | GPCPD1 | -
MAR00615 | 1,2-diacylglycerol-LD-PS pool + CDP-ethanolamine -> CMP + H+ + PE-PS-LD pool | cytosol | 2.7.8.1 | CEPT1 or SELENOI | 17132865
MAR00616 | CO2 + PE-PS-LD pool -> H+ + PS-LD pool | cytosol | 4.1.1.65 | PISD | 15052332, 6859873, 9211308
MAR00660 | H2O + PS-LD pool -> H+ + phosphatidate-LD-PS pool + serine | cytosol | 3.1.4.4 | PLD1 or PLD3 or PLD2 or PLD4 | 11182251 Closed in the default model.
MAR00599 | H2O + phosphatidate-LD-PS pool -> 1,2-diacylglycerol-LD-PS pool + Pi | cytosol | 3.1.3.4 | PLPP1 or LPIN2 or PLPPR2 or PLPPR4 or PLPPR3 or LPIN3 or LPIN1 or PLPP2 or PLPP5 or PLPP3 or PLPP4 | 8403799, 9370313
MAR04627 | ethanolamine-phosphate + SAM -> H+ + N-methylethanolamine-phosphate + SAH | cytosol | 2.1.1.103 | CYP27A1 | 2403362 Closed in the default model.
MAR04838 | N-methylethanolamine-phosphate + SAM -> 2 H+ + phosphodimethylethanolamine + SAH | cytosol | 2.1.1.103 | CYP27A1 | 2403362 Closed in the default model.
MAR04839 | phosphodimethylethanolamine + SAM -> phosphocholine + SAH | cytosol | 2.1.1.103 | CYP27A1 | 2403362 Closed in the default model.
MAR00590 | 1-acylglycerol-3P pool + acyl-CoA pool -> CoA + phosphatidate-LD-PE pool | cytosol | 2.3.1.51 | ABHD5 or AGPAT4 or MBOAT2 or AGPAT5 or AGPAT3 or AGPAT2 or MBOAT1 or LCLAT1 or AGPAT1 | 16620771 Closed in the default model.
MAR00591 | 1-acylglycerol-3P pool + acyl-CoA pool -> CoA + phosphatidate-LD-PS pool | cytosol | 2.3.1.51 | ABHD5 or AGPAT4 or MBOAT2 or AGPAT5 or AGPAT3 or AGPAT2 or MBOAT1 or LCLAT1 or AGPAT1 | 16620771
MAR00592 | 1-acylglycerol-3P pool + acyl-CoA pool -> CoA + phosphatidate-LD-PI pool | cytosol | 2.3.1.51 | ABHD5 or AGPAT4 or MBOAT2 or AGPAT5 or AGPAT3 or AGPAT2 or MBOAT1 or LCLAT1 or AGPAT1 | 16620771
MAR00600 | H2O + phosphatidate-LD-PI pool -> 1,2-diacylglycerol-LD-PI pool + Pi | cytosol | 3.1.3.4 | PLPP1 or LPIN2 or PLPPR2 or PLPPR4 or PLPPR3 or LPIN3 or LPIN1 or PLPP2 or PLPP5 or PLPP3 or PLPP4 | 8403799, 9370313 Closed in the default model.
MAR00607 | CDP-diacylglycerol-LD-PI pool + PPi <-> CTP + H+ + phosphatidate-LD-PI pool | cytosol | 2.7.7.41 | CDS2 or CDS1 | 1330695, 9370329
Phosphatidate Cytidylyltransferase | CTP + H+ + phosphatidate-LD-PI pool -> CDP-diacylglycerol-LD-PI pool + PPi | cytosol | 2.7.7.41 | CDS2 or CDS1 | - Closed in the default model.
MAR00610 | CDP-diacylglycerol-LD-PI pool + inositol -> CMP + H+ + PI pool | cytosol | 2.7.8.11 | CDIPT | 9370331
MAR00593 | 1-acylglycerol-3P pool + acyl-CoA pool -> CoA + phosphatidate-LD-SM pool | cytosol | 2.3.1.51 | ABHD5 or AGPAT4 or MBOAT2 or AGPAT5 or AGPAT3 or AGPAT2 or MBOAT1 or LCLAT1 or AGPAT1 | 16620771
MAR00601 | H2O + phosphatidate-LD-SM pool -> 1,2-diacylglycerol-LD-SM pool + Pi | cytosol | 3.1.3.4 | PLPP1 or LPIN2 or PLPPR2 or PLPPR4 or PLPPR3 or LPIN3 or LPIN1 or PLPP2 or PLPP5 or PLPP3 or PLPP4 | 8403799, 9370313
MAR00594 | 1-acylglycerol-3P-bile-PC pool + acyl-CoA-bile-PC pool -> CoA + phosphatidate-bile-PC pool | cytosol | 2.3.1.51 | ABHD5 or AGPAT4 or MBOAT2 or AGPAT5 or AGPAT3 or AGPAT2 or MBOAT1 or LCLAT1 or AGPAT1 | 16620771 Closed in the default model.
MAR00602 | H2O + phosphatidate-bile-PC pool -> 1,2-diacylglycerol-bile-PC pool + Pi | cytosol | 3.1.3.4 | PLPP1 or LPIN2 or PLPPR2 or PLPPR4 or PLPPR3 or LPIN3 or LPIN1 or PLPP2 or PLPP5 or PLPP3 or PLPP4 | 15258914, 17463059 Closed in the default model.
MAR00613 | CDP-diacylglycerol-LD-PI pool + inositol -> CMP + H+ + PI pool | endoplasmic reticulum | 2.7.8.11 | CDIPT | 9370331
MAR07591 | NADP+ + 1-acylglycerol-3P pool <-> acylglycerone-phosphate + H+ + NADPH | cytosol | 1.1.1.2 | AKR1A1 | 7669785
MAR07594 | acylglycerone-phosphate + Hydroxy Alkyl Chain -> alkyl-glycerone-3-phosphate + H+ + fatty acid pool | peroxisome | 2.5.1.26 | AGPS | -
MAR07612 | 2-acetyl-1-alkyl-sn-glycero-3-phosphocholine + H2O -> 1-organyl-2-lyso-sn-glycero-3-phosphocholine + acetate + H+ | extracellular | 3.1.1.47 | PLA2G7 | - Closed in the default model.
MAR07755 | ATP + glycerone -> ADP + DHAP + H+ | extracellular | 2.7.1.29 | TKFC | - Closed in the default model.
MAR08362 | acetylcholine + CoA -> acetyl-CoA + choline | nucleus | 2.3.1.6 | CHAT | - Closed in the default model.
MAR08421 | acetylcholine + H2O -> acetate + choline + H+ | extracellular | 3.1.1.7, 3.1.1.8 | ACHE or BCHE | - Closed in the default model.
MAR08519 | 2-acetyl-1-alkyl-sn-glycero-3-phosphocholine + H2O -> 1-alkyl-2-lysoglycerol-3-phosphocholine + acetate + H+ | extracellular | 3.1.1.47 | PLA2G7 | - Closed in the default model.
MAR08522 | 1-radyl-2-acyl-sn-glycero-3-phosphocholine + H2O -> 1-alkyl-2-lysoglycerol-3-phosphocholine + H+ + fatty acid pool | cytosol | - | - | - Closed in the default model.
MAR08521 | 1-alkyl-2-lysoglycerol-3-phosphocholine + acetyl-CoA -> 2-acetyl-1-alkyl-sn-glycero-3-phosphocholine + CoA | cytosol | - | LPCAT2 or LPCAT1 or LPCAT4 | - Closed in the default model.
MAR07611 | 2-acetyl-1-alkyl-sn-glycero-3-phosphocholine + H2O -> 1-organyl-2-lyso-sn-glycero-3-phosphocholine + acetate + H+ | cytosol | 3.1.1.47 | PAFAH1B1 or PAFAH1B3 or PAFAH2 or ASPG or PAFAH1B2 | - Closed in the default model.
MAR07613 | 1-organyl-2-lyso-sn-glycero-3-phosphocholine + acetyl-CoA -> 2-acetyl-1-alkyl-sn-glycero-3-phosphocholine + CoA | cytosol | 2.3.1.67 | LPCAT2 or LPCAT1 | - Closed in the default model.
MAR08518 | 2-acetyl-1-alkyl-sn-glycero-3-phosphocholine + H2O -> 1-alkyl-2-lysoglycerol-3-phosphocholine + acetate + H+ | cytosol | 3.1.1.47 | PAFAH1B1 or PAFAH1B3 or PAFAH2 or ASPG or PAFAH1B2 | - Closed in the default model.
RE3378C | 1-alkyl-2-lysoglycerol-3-phosphocholine + H2O -> choline + H+ + 1-Alkyl-Sn-Glycerol 3-Phosphate | cytosol | 1.14.14.1 | - | - Closed in the default model.
RE3039C | acetyl-CoA + 1-Alkyl-Sn-Glycerol 3-Phosphate <-> CoA + 1-Alkyl-2-Acetyl-Sn-Glycerol 3-Phosphate | cytosol | - | - | -
Alkylacetylglycerophosphatase | H2O + 1-Alkyl-2-Acetyl-Sn-Glycerol 3-Phosphate <-> 1-alkyl-2-acetyl-sn-glycerol + Pi | cytosol | 3.1.3.59 | - | 8786821
MAR08523 | H2O + PC-LD pool -> choline + H+ + phosphatidate-LD-PC pool | Golgi apparatus | 3.1.4.4 | PLD1 or PLD3 or PLD2 or PLD4 | - Closed in the default model.
Phosphatidate Cytidylyltransferase | CTP + H+ + phosphatidate-LD-PI pool -> PPi + CDP-diacylglycerol-LD-PI pool | mitochondria | 2.7.7.41 | CDS2 or CDS1 | - Closed in the default model.
Diacylglycerol Phosphate Kinase (Homo Sapiens) | 1,2-diacylglycerol-LD-TAG pool + ATP -> ADP + H+ + phosphatidate-LD-TAG pool | nucleus | 2.7.1.107 | DGKZ or DGKI | - Closed in the default model.
Phosphatidylethanolamine N-Methyltransferase | PE-LD pool + 3 SAM -> 3 H+ + PC-LD pool + 3 SAH | endoplasmic reticulum | 2.1.1.17 | PEMT | 9989271 Closed in the default model.
MAR08525 | H2O + PC-LD pool -> choline + H+ + phosphatidate-LD-PC pool | endoplasmic reticulum | 3.1.4.4 | PLD1 or PLD3 or PLD2 or PLD4 | - Closed in the default model.
Phosphatidylserine Decarboxylase | H+ + PS-LD pool -> CO2 + PE-LD pool | mitochondria | 4.1.1.65 | PISD | 15052331, 9370338
Phosphatidylethanolamine N-Methyltransferase | PE-LD pool + 3 SAM -> 3 H+ + 3 SAH + PC-LD pool | mitochondria | 2.1.1.17 | PEMT | 9989271
Choline Phosphatase | H2O + PC-LD pool -> choline + H+ + phosphatidate-LD-PC pool | mitochondria | 3.1.4.4 | PLD1 | 11481335, 8530346 Closed in the default model.
Alcohol Dehydrogenase (NADP+) | alkyl-glycerone-3-phosphate + H+ + NADPH -> NADP+ + 1-Alkyl-Sn-Glycerol 3-Phosphate | cytosol | 1.1.1.2 | AKR1A1 | 3615425

Genes: GK5, GK2, GK, GK3, CHPT1, CEPT1, GPD1, GPD1L, GPD2, GPAM, GPAT3, GPAT4, GPAT2, ABHD5, AGPAT4, MBOAT2, AGPAT5, AGPAT3, AGPAT2, MBOAT1, LCLAT1, AGPAT1, CDS2, CDS1, PGS1, CRLS1, PLPP1, LPIN2, PLPPR2, PLPPR4, PLPPR3, LPIN3, LPIN1, PLPP2, PLPP5, PLPP3, PLPP4, CDIPT, SELENOI, PISD, PTDSS2, PTDSS1, PLD1, PLD3, PLD2, PLD4, PLD6, PLA2G10, PLA2G3, PLA2G4C, PLA2G4A, PLA2G2D, PLA2G12A, PLA2G5, PLA2G12B, PLA2G2F, PLA2G4D, PLB1, PLA2G4F, JMJD7-PLA2G4B, PLA2G1B, PLAAT3, PLA2G6, PLA2G2C, PLA2G4E, PLA2G2A, PLA2G2E, PLA2G4B, LPCAT2, LPCAT3, LPCAT1, LPCAT4, LYPLA2, PNPLA6, PLA2G15, LGALS13, CLC, LYPLA1, PNPLA7, PNPLA8, ASPG, CLCF1, LCAT, GPCPD1, CHKB, CHKA, PCYT1B, PCYT1A, CHAT, ACHE, BCHE, ETNK1, ETNK2, PHOSPHO1, PCYT2, PEMT, CYP27A1, AKR1A1, AGPS, PAFAH1B1, PAFAH1B3, PAFAH2, PAFAH1B2, PLA2G7, TKFC, ENPP6, DGKZ, DGKI, PTPMT1

Subsystem: Glycerophospholipid metabolism